AGORA2 Clostridium perfringens B str ATCC 3626: Glutamate metabolism
Organism: Clostridium perfringens B str ATCC 3626
8 reactions and 18 genes.

- D-Glutamate <-> L-glutamate in the cytosol. glutamate racemase (EC 5.1.1.3), encoded by (AC1_RS05850 or murI [WP_003456846.1]) or (AC1_RS10825 or dapF [WP_003458678.1]).
- 2-Oxoglutarate + L-alanine <-> L-glutamate + Pyruvate in the cytosol. L-Alanine Transaminase (EC 2.6.1.2), no gene assigned.
- ATP + L-glutamate + H+ <-> ADP + L-Glutamyl 1-phosphate in the cytosol. ATP:L-glutamate 1-phosphotransferase, encoded by I6G60_RS08860 [WP_003450483.1] or AC1_RS15445.
- ATP + L-glutamate + Ammonium -> ADP + L-glutamine + H+ + phosphate in the cytosol. Glutamine Synthetase (EC 6.3.1.2), encoded by WP_003456676.1 or AC1_RS05855.
- L-glutamine + H2O -> L-glutamate + Ammonium in the cytosol. glutaminase (EC 1.4.1.13, 1.4.7.1, 3.5.1.2, 3.5.1.38, 4.3.3.6, 6.3.4.2, 6.3.5.2, 6.3.5.4, 6.3.5.5), encoded by (AC1_RS00525 or AC1_RS08440) or AC1_RS10620.
- L-glutamate + H+ -> 4-Aminobutanoate + CO2 in the cytosol. Glutamate Decarboxylase (EC 4.1.1.15), encoded by (AC1_RS00840 or I6G60_RS05045 [WP_003455061.1]) or (AC1_RS01395 or I6G60_RS13745 [WP_003455632.1]).
- L-glutamate + H2O + NADP+ <-> 2-Oxoglutarate + H+ + NADPH + Ammonium in the cytosol. glutamate dehydrogenase (NADP) (EC 1.4.1.4), encoded by AC1_RS03985.
- 2 L-glutamate + NADP+ <-> 2-Oxoglutarate + L-glutamine + H+ + NADPH in the cytosol. L-Glutamate:NADP+ oxidoreductase (transaminating) (EC 1.4.1.13), encoded by AC1_RS04965 and AC1_RS12740.